Gut microbiome atlas model msp_0706: Citrate cycle (TCA cycle)
Organism: Dorea sp. Marseille-P4003 (metagenomic species pangenome msp_0706)
10 reactions.
The model file names no subsystems; reactions are grouped by the subsystem or pathway that their identifiers have in BiGG, VMH, KEGG or MetaCyc, so a group may be only a fragment of its pathway.

1. Oxalosuccinate:NADP+ oxidoreductase (decarboxylating), EC 1.1.1.42
   H+ + Oxalosuccinate -> CO2 + 2-Oxoglutarate  (cytosol)

2. 2-oxoglutarate:ferredoxin oxidoreductase (decarboxylating), EC 1.2.7.3
   CoA + 2-Oxoglutarate + 2 Oxidizedferredoxin -> CO2 + 2 H+ + Succinyl-CoA + 2 Reducedferredoxin  (cytosol)

3. Pyruvate:carbon-dioxide ligase (ADP-forming), EC 6.4.1.1
   ATP + Pyruvate + H2CO3 <-> ADP + Phosphate + Oxaloacetate + H+  (cytosol)

4. Citrate oxaloacetate-lyase ((pro-3S)-CH2COO- -> acetyl-CoA), EC 2.3.3.1, 2.3.3.3, 4.1.3.7
   H2O + Acetyl-CoA + Oxaloacetate -> CoA + H+ + Citrate  (cytosol)

5. citrate hydro-lyase, EC 4.2.1.3, 4.2.1.4
   Citrate <-> H2O + cis-Aconitate  (cytosol)

6. isocitrate hydro-lyase, EC 4.2.1.3
   Isocitrate <-> H2O + cis-Aconitate  (cytosol)

7. (S)-Malate hydro-lyase, EC 4.2.1.2
   L-Malate <-> H2O + Fumarate  (cytosol)

8. Succinate:ubiquinone oxidoreductase, EC 1.3.5.1
   Succinate + Q <-> Fumarate + QH2  (cytosol)

9. Isocitrate:NADP+ oxidoreductase (decarboxylating), EC 1.1.1.42
   NADPH + H+ + Oxalosuccinate -> NADP + Isocitrate  (cytosol)

10. Isocitrate:NAD+ oxidoreductase (decarboxylating), EC 1.1.1.41, 1.1.1.286
   NAD + Isocitrate -> NADH + CO2 + 2-Oxoglutarate  (cytosol)